blankName (saracardoso/Metabolic_Models): Glycerophospholipid metabolism
Organism: Homo sapiens
94 reactions and 109 genes.

- ATP + glycerol -> ADP + H+ + sn-glycerol-3-phosphate in the mitochondria. MAR00448 (EC 2.7.1.30), encoded by GK5 or GK2 or GK or GK3. PMID 6316940. KEGG R00847; MetaNetX MNXR100348. Closed in the default model.
- sn-glycerol-3-phosphate + acyl-CoA pool -> CoA + 1-acylglycerol-3P pool in the mitochondria. MAR00579 (EC 2.3.1.15), encoded by GPAM or GPAT3 or GPAT4 or GPAT2. PMID 12573444, 17170135, 17389595. KEGG R00851.
- 1-acylglycerol-3P pool + acyl-CoA pool -> CoA + phosphatidate-CL pool in the mitochondria. MAR00580 (EC 2.3.1.51), encoded by ABHD5 or AGPAT4 or MBOAT2 or AGPAT5 or AGPAT3 or AGPAT2 or MBOAT1 or LCLAT1 or AGPAT1. PMID 16620771. KEGG R02241.
- CTP + H+ + phosphatidate-CL pool -> CDP-diacylglycerol-CL pool + PPi in the mitochondria. MAR00581 (EC 2.7.7.41), encoded by CDS2 or CDS1. PMID 1330695, 9115637.
- CDP-diacylglycerol-CL pool + sn-glycerol-3-phosphate -> CMP + H+ + PGP-CL pool in the mitochondria. MAR00582 (EC 2.7.8.5), encoded by PGS1. PMID 10799718, 12531542, 566612.
- H2O + PGP-CL pool -> PG-CL pool + Pi in the mitochondria. MAR00584 (EC 3.1.3.27), no gene assigned. PMID 10799718, 12531542, 566612. Closed in the default model.
- CDP-diacylglycerol-CL pool + PG-CL pool -> CL pool + CMP + H+ in the mitochondria. MAR00586 (EC 2.7.8.-), encoded by CRLS1. PMID 10799718, 12531542, 1550861, 566612, 7833797. KEGG R02030; MetaNetX MNXR96794.
- DHAP + H+ + NADH -> NAD+ + sn-glycerol-3-phosphate in the peroxisome. MAR00481 (EC 1.1.1.8), encoded by GPD1L or GPD1. PMID 17045662, 7772607. KEGG R00842; MetaNetX MNXR99876.
- 1-acylglycerol-3P pool + acyl-CoA pool -> CoA + phosphatidate-LD-PC pool in the cytosol. MAR00589 (EC 2.3.1.51), encoded by ABHD5 or AGPAT4 or MBOAT2 or AGPAT5 or AGPAT3 or AGPAT2 or MBOAT1 or LCLAT1 or AGPAT1. PMID 16620771. KEGG R02241. Closed in the default model.
- H2O + phosphatidate-LD-PC pool -> 1,2-diacylglycerol-LD-PC pool + Pi in the cytosol. MAR00597 (EC 3.1.3.4), encoded by PLPP1 or LPIN2 or PLPPR2 or PLPPR4 or PLPPR3 or LPIN3 or LPIN1 or PLPP2 or PLPP5 or PLPP3 or PLPP4. PMID 8403799, 9370313. KEGG R02239. Closed in the default model.
- 1,2-diacylglycerol-LD-PC pool + CDP-choline -> CMP + H+ + PC-LD pool in the cytosol. MAR00625 (EC 2.7.8.2), encoded by CHPT1 or CEPT1. PMID 3029085, 6295501. MetaNetX MNXR96592.
- PC-LD pool + serine -> choline + PS-LD pool in the cytosol. MAR00623 (EC 2.7.8.29), encoded by PTDSS1. PMID 10718344, 10600531. KEGG R07377.
- ATP + choline -> ADP + H+ + phosphocholine in the cytosol. MAR00636 (EC 2.7.1.32), encoded by CHKB or CHKA. PMID 11964179, 1618328, 199433, 9370318. Rhea 12838, 12837; KEGG R01021; MetaNetX MNXR96702.
- CTP + H+ + phosphocholine -> CDP-choline + PPi in the cytosol. MAR00638 (EC 2.7.7.15), encoded by PCYT1B or PCYT1A. PMID 10480912, 2557076, 8385107, 9593753. Rhea 18998, 18997; KEGG R01890; MetaNetX MNXR96686.
- 1,2-diacylglycerol-bile-PC pool + CDP-choline -> bile-PC pool + CMP + H+ in the cytosol. MAR00468 (EC 2.7.8.2), encoded by CHPT1 or CEPT1. PMID 3029085, 6295501. MetaNetX MNXR96592.
- H2O + phosphocholine -> choline + Pi in the cytosol. MAR08424 (EC 3.1.3.75), encoded by PHOSPHO1. Rhea 10493, 10492; KEGG R06871; MetaNetX MNXR96686. Closed in the default model.
- acetyl-CoA + choline -> acetylcholine + CoA in the cytosol. MAR00640 (EC 2.3.1.6), encoded by CHAT. Rhea 18822, 18821; KEGG R01023; MetaNetX MNXR96666. Closed in the default model.
- acetylcholine + H2O -> acetate + choline + H+ in the cytosol. MAR00641 (EC 3.1.1.7, 3.1.1.8), encoded by ACHE or BCHE. Rhea 17562, 17561; KEGG R01026. Closed in the default model.
- H+ + PS-LD pool -> CO2 + PE-LD pool in the cytosol. MAR00627 (EC 4.1.1.65), encoded by PISD. KEGG R02055.
- PE-LD pool + serine -> ethanolamine + PS-LD pool in the cytosol. MAR00622 (EC 2.7.8.29), encoded by PTDSS2. PMID 15052332. KEGG R07376; MetaNetX MNXR103291.
- ethanolamine -> acetaldehyde + H+ + NH3 in the cytosol. MAR00647 (EC 4.3.1.7), no gene assigned. KEGG R00749; MetaNetX MNXR97968. Closed in the default model.
- ATP + ethanolamine -> ADP + ethanolamine-phosphate + H+ in the cytosol. MAR00648 (EC 2.7.1.82), encoded by CHKB or CHKA or ETNK1 or ETNK2. PMID 216713, 9370318. KEGG R01468; MetaNetX MNXR97969. Closed in the default model.
- ethanolamine-phosphate + H2O -> ethanolamine + Pi in the cytosol. MAR00649 (EC 3.1.3.75), encoded by PHOSPHO1. PMID 14983068. KEGG R06870; MetaNetX MNXR97976. Closed in the default model.
- CTP + ethanolamine-phosphate + H+ -> CDP-ethanolamine + PPi in the cytosol. MAR00651 (EC 2.7.7.14), encoded by PCYT2. PMID 8385107. Rhea 24593, 24592; KEGG R02038; MetaNetX MNXR102498.
- 1,2-diacylglycerol-LD-PE pool + CDP-ethanolamine -> CMP + H+ + PE-LD pool in the cytosol. MAR00614 (EC 2.7.8.1), encoded by CEPT1 or SELENOI. PMID 17132865. KEGG R02057; MetaNetX MNXR96611.
- H2O + PE-LD pool -> ethanolamine + H+ + phosphatidate-LD-PE pool in the cytosol. MAR00642 (EC 3.1.4.4), encoded by PLD1 or PLD3 or PLD2 or PLD4. PMID 1869526. KEGG R02051. Closed in the default model.
- H2O + phosphatidate-LD-PE pool -> 1,2-diacylglycerol-LD-PE pool + Pi in the cytosol. MAR00598 (EC 3.1.3.4), encoded by PLPP1 or LPIN2 or PLPPR2 or PLPPR4 or PLPPR3 or LPIN3 or LPIN1 or PLPP2 or PLPP5 or PLPP3 or PLPP4. PMID 8403799, 9370313. KEGG R02239.
- H2O + PE-LD pool -> 1-acyl-PE pool + H+ + fatty acid pool in the cytosol. MAR00643 (EC 3.1.1.4), encoded by PLA2G10 or PLA2G3 or PLA2G4C or PLA2G4A or PLA2G2D or PLA2G12A or PLA2G5 or PLA2G12B or PLA2G2F or PLA2G4D or PLB1 or PLA2G4F or JMJD7-PLA2G4B or PLA2G1B or PLAAT3 or PLA2G6 or PLA2G2C or PLA2G4E or PLA2G2A or PLA2G2E or PLA2G4B. KEGG R02053.
- 1-acyl-PE pool + acyl-CoA pool -> CoA + PE-LD pool in the cytosol. MAR00644 (EC 2.3.1.23), encoded by LPCAT2 or LPCAT3 or LPCAT1 or LPCAT4. KEGG R04480; MetaNetX MNXR108914.
- PE-LD pool + SAM -> H+ + PE-NME-LD pool + SAH in the cytosol. MAR00653 (EC 2.1.1.17), encoded by PEMT. KEGG R02056; MetaNetX MNXR107293.
- PE-NME-LD pool + SAM -> H+ + PPE-NME2-LD pool + SAH in the cytosol. MAR00654 (EC 2.1.1.17), encoded by PEMT. PMID 12431977. KEGG R03424; MetaNetX MNXR103445.
- PPE-NME2-LD pool + SAM -> H+ + PC-LD pool + SAH in the cytosol. MAR00657 (EC 2.1.1.17), encoded by PEMT. PMID 12431977. KEGG R01320; MetaNetX MNXR103938.
- H2O + PC-LD pool -> choline + H+ + phosphatidate-LD-PC pool in the cytosol. MAR00629 (EC 3.1.4.4), encoded by PLD1 or PLD3 or PLD2 or PLD4 or PLD6. PMID 10425394, 10818442, 1869526. KEGG R01310. Closed in the default model.
- H2O + PC-LD pool -> 2-lysolecithin pool + H+ + fatty acid pool in the cytosol. MAR00630 (EC 3.1.1.4), encoded by PLA2G10 or PLA2G3 or PLA2G4C or PLA2G4A or PLA2G2D or PLA2G12A or PLA2G5 or PLA2G12B or PLA2G2F or PLA2G4D or PLB1 or PLA2G4F or JMJD7-PLA2G4B or PLA2G1B or PLAAT3 or PLA2G6 or PLA2G2C or PLA2G4E or PLA2G2A or PLA2G2E or PLA2G4B. PMID 11275266, 14744027, 7356635. KEGG R01315. Closed in the default model.
- 2-lysolecithin pool + acyl-CoA pool -> CoA + PC-LD pool in the cytosol. MAR00632 (EC 2.3.1.23), encoded by LPCAT2 or LPCAT3 or LPCAT1 or LPCAT4. KEGG R01318; MetaNetX MNXR106921.
- cholesterol + PC-LD pool -> 2-lysolecithin pool + cholesterol-ester pool in the cytosol. MAR00634 (EC 2.3.1.43), encoded by LCAT. PMID 4335615, 4340992, 9829992. KEGG R02114; MetaNetX MNXR107314, MNXR124321. Closed in the default model.
- 2-lysolecithin pool + H2O -> H+ + sn-glycerol-3-PC + fatty acid pool in the cytosol. MAR00633 (EC 3.1.1.5), encoded by LYPLA2 or PNPLA6 or PLA2G15 or LGALS13 or CLC or PLA2G4A or LYPLA1 or PNPLA7 or PNPLA8 or PLB1 or ASPG or CLCF1. KEGG R02746. Closed in the default model.
- H2O + sn-glycerol-3-PC -> choline + H+ + sn-glycerol-3-phosphate in the cytosol. MAR00635 (EC 3.1.4.2), encoded by GPCPD1. KEGG R01030.
- sn-glycerol-3-phosphate [cytosol] + ubiquinone [mitochondria] -> DHAP [cytosol] + ubiquinol [mitochondria]. MAR00483 (EC 1.1.5.3), encoded by GPD2. PMID 11955283, 2115809, 2923620, 3338458, 340460, 8401296, 8549872, 8579375, 9171333, 9244403, 9559543. KEGG R00849; MetaNetX MNXR106713.
- DHAP + H+ + NADPH -> NADP+ + sn-glycerol-3-phosphate in the cytosol. MAR00478 (EC 1.1.1.94), encoded by GPD1. PMID 16460752. Rhea 11094, 11092; KEGG R00844; MetaNetX MNXR99876. Closed in the default model.
- FAD + sn-glycerol-3-phosphate -> DHAP + FADH2 in the cytosol. MAR00482 (EC 1.1.5.3), encoded by GPD2. KEGG R00848; MetaNetX MNXR99875.
- DHAP + H+ + NADH -> NAD+ + sn-glycerol-3-phosphate in the cytosol. MAR00479 (EC 1.1.1.8), encoded by GPD1L or GPD1. PMID 17045662, 7772607. KEGG R00842; MetaNetX MNXR99876.
- sn-glycerol-3-phosphate + CDP-diacylglycerol-CL pool -> CMP + H+ + PGP-CL pool in the cytosol. Phosphatidyl-CMP: Glycerophosphate Phosphatidyltransferase (EC 2.7.8.11), encoded by PGS1. PMID 10799718. MetaNetX MNXR102578. Closed in the default model.
- H2O + PGP-CL pool -> Pi + PG-CL pool in the cytosol. Phosphatidylglycerol Phosphate Phosphatase (Homo Sapiens) (EC 3.1.3.27), encoded by PTPMT1. PMID 10799718. MetaNetX MNXR102585.
- PG-CL pool + CDP-diacylglycerol-CL pool -> CL pool + CMP + H+ in the cytosol. Cardiolipin Synthase (Homo Sapiens) (EC 2.3.1.21), encoded by CRLS1. PMID 10799718. MetaNetX MNXR96795.
- H2O + sn-glycerol-3-PC -> glycerol + H+ + phosphocholine in the cytosol. MAR09805 (EC 3.1.4.38), encoded by ENPP6. KEGG R02591; MetaNetX MNXR107601. Closed in the default model.
- ATP + glycerol -> ADP + H+ + sn-glycerol-3-phosphate in the cytosol. MAR00450 (EC 2.7.1.30), encoded by GK5 or GK2 or GK or GK3. PMID 15845384, 6316940. KEGG R00847; MetaNetX MNXR100348. Closed in the default model.
- H2O + sn-glycerol-3-PC -> choline + H+ + Glycerol 2-Phosphate in the cytosol. Glycerophosphocholine Phosphodiesterase (EC 3.1.4.2), encoded by GPCPD1. PMID 182119, 3829393.
- alkyl-glycerone-3-phosphate + 2 H+ + NADPH + fatty acid pool -> 2-acyl-1-alkyl-sn-glycero-3-phosphate + H2O + NADP+ in the cytosol. MAR07597, no gene assigned. MetaNetX MNXR95541.
- 1-acyl-PE pool + H2O -> H+ + sn-glycerol-3-PE + fatty acid pool in the cytosol. MAR00645 (EC 3.1.1.5), encoded by LYPLA2 or PNPLA6 or PLA2G15 or LGALS13 or CLC or PLA2G4A or LYPLA1 or PNPLA7 or PNPLA8 or PLB1 or ASPG or CLCF1. KEGG R03416.
- H2O + sn-glycerol-3-PE -> ethanolamine + H+ + sn-glycerol-3-phosphate in the cytosol. MAR00646 (EC 3.1.4.2), encoded by GPCPD1. KEGG R01470; MetaNetX MNXR100411.
- 1,2-diacylglycerol-LD-PS pool + CDP-ethanolamine -> CMP + H+ + PE-PS-LD pool in the cytosol. MAR00615 (EC 2.7.8.1), encoded by CEPT1 or SELENOI. PMID 17132865. KEGG R02057; MetaNetX MNXR96611.
- CO2 + PE-PS-LD pool -> H+ + PS-LD pool in the cytosol. MAR00616 (EC 4.1.1.65), encoded by PISD. PMID 15052332, 6859873, 9211308. KEGG R02055.
- H2O + PS-LD pool -> H+ + phosphatidate-LD-PS pool + serine in the cytosol. MAR00660 (EC 3.1.4.4), encoded by PLD1 or PLD3 or PLD2 or PLD4. PMID 11182251. MetaNetX MNXR103867. Closed in the default model.
- H2O + phosphatidate-LD-PS pool -> 1,2-diacylglycerol-LD-PS pool + Pi in the cytosol. MAR00599 (EC 3.1.3.4), encoded by PLPP1 or LPIN2 or PLPPR2 or PLPPR4 or PLPPR3 or LPIN3 or LPIN1 or PLPP2 or PLPP5 or PLPP3 or PLPP4. PMID 8403799, 9370313. KEGG R02239.
- ethanolamine-phosphate + SAM -> H+ + N-methylethanolamine-phosphate + SAH in the cytosol. MAR04627 (EC 2.1.1.103), encoded by CYP27A1. PMID 2403362. KEGG R02037; MetaNetX MNXR105345. Closed in the default model.
- N-methylethanolamine-phosphate + SAM -> 2 H+ + phosphodimethylethanolamine + SAH in the cytosol. MAR04838 (EC 2.1.1.103), encoded by CYP27A1. PMID 2403362. KEGG R06868; MetaNetX MNXR105385. Closed in the default model.
- phosphodimethylethanolamine + SAM -> phosphocholine + SAH in the cytosol. MAR04839 (EC 2.1.1.103), encoded by CYP27A1. PMID 2403362. KEGG R06869; MetaNetX MNXR105386. Closed in the default model.
- 1-acylglycerol-3P pool + acyl-CoA pool -> CoA + phosphatidate-LD-PE pool in the cytosol. MAR00590 (EC 2.3.1.51), encoded by ABHD5 or AGPAT4 or MBOAT2 or AGPAT5 or AGPAT3 or AGPAT2 or MBOAT1 or LCLAT1 or AGPAT1. PMID 16620771. KEGG R02241. Closed in the default model.
- 1-acylglycerol-3P pool + acyl-CoA pool -> CoA + phosphatidate-LD-PS pool in the cytosol. MAR00591 (EC 2.3.1.51), encoded by ABHD5 or AGPAT4 or MBOAT2 or AGPAT5 or AGPAT3 or AGPAT2 or MBOAT1 or LCLAT1 or AGPAT1. PMID 16620771. KEGG R02241.
- 1-acylglycerol-3P pool + acyl-CoA pool -> CoA + phosphatidate-LD-PI pool in the cytosol. MAR00592 (EC 2.3.1.51), encoded by ABHD5 or AGPAT4 or MBOAT2 or AGPAT5 or AGPAT3 or AGPAT2 or MBOAT1 or LCLAT1 or AGPAT1. PMID 16620771. KEGG R02241. Closed in the default model.
- H2O + phosphatidate-LD-PI pool -> 1,2-diacylglycerol-LD-PI pool + Pi in the cytosol. MAR00600 (EC 3.1.3.4), encoded by PLPP1 or LPIN2 or PLPPR2 or PLPPR4 or PLPPR3 or LPIN3 or LPIN1 or PLPP2 or PLPP5 or PLPP3 or PLPP4. PMID 8403799, 9370313. KEGG R02239. Closed in the default model.
- CDP-diacylglycerol-LD-PI pool + PPi <-> CTP + H+ + phosphatidate-LD-PI pool in the cytosol. MAR00607 (EC 2.7.7.41), encoded by CDS2 or CDS1. PMID 1330695, 9370329. KEGG R01799.
- CTP + H+ + phosphatidate-LD-PI pool -> CDP-diacylglycerol-LD-PI pool + PPi in the cytosol. Phosphatidate Cytidylyltransferase (EC 2.7.7.41), encoded by CDS2 or CDS1. MetaNetX MNXR96563. Closed in the default model.
- CDP-diacylglycerol-LD-PI pool + inositol -> CMP + H+ + PI pool in the cytosol. MAR00610 (EC 2.7.8.11), encoded by CDIPT. PMID 9370331. KEGG R01802; MetaNetX MNXR96527.
- 1-acylglycerol-3P pool + acyl-CoA pool -> CoA + phosphatidate-LD-SM pool in the cytosol. MAR00593 (EC 2.3.1.51), encoded by ABHD5 or AGPAT4 or MBOAT2 or AGPAT5 or AGPAT3 or AGPAT2 or MBOAT1 or LCLAT1 or AGPAT1. PMID 16620771. KEGG R02241.
- H2O + phosphatidate-LD-SM pool -> 1,2-diacylglycerol-LD-SM pool + Pi in the cytosol. MAR00601 (EC 3.1.3.4), encoded by PLPP1 or LPIN2 or PLPPR2 or PLPPR4 or PLPPR3 or LPIN3 or LPIN1 or PLPP2 or PLPP5 or PLPP3 or PLPP4. PMID 8403799, 9370313. KEGG R02239.
- 1-acylglycerol-3P-bile-PC pool + acyl-CoA-bile-PC pool -> CoA + phosphatidate-bile-PC pool in the cytosol. MAR00594 (EC 2.3.1.51), encoded by ABHD5 or AGPAT4 or MBOAT2 or AGPAT5 or AGPAT3 or AGPAT2 or MBOAT1 or LCLAT1 or AGPAT1. PMID 16620771. KEGG R02241.
- H2O + phosphatidate-bile-PC pool -> 1,2-diacylglycerol-bile-PC pool + Pi in the cytosol. MAR00602 (EC 3.1.3.4), encoded by PLPP1 or LPIN2 or PLPPR2 or PLPPR4 or PLPPR3 or LPIN3 or LPIN1 or PLPP2 or PLPP5 or PLPP3 or PLPP4. PMID 15258914, 17463059. KEGG R02239.
- CDP-diacylglycerol-LD-PI pool + inositol -> CMP + H+ + PI pool in the endoplasmic reticulum. MAR00613 (EC 2.7.8.11), encoded by CDIPT. PMID 9370331. KEGG R01802.
- NADP+ + 1-acylglycerol-3P pool <-> acylglycerone-phosphate + H+ + NADPH in the cytosol. MAR07591 (EC 1.1.1.2), encoded by AKR1A1. PMID 7669785. KEGG R02756.
- acylglycerone-phosphate + Hydroxy Alkyl Chain -> alkyl-glycerone-3-phosphate + H+ + fatty acid pool in the peroxisome. MAR07594 (EC 2.5.1.26), encoded by AGPS. KEGG R04311; MetaNetX MNXR108801, MNXR95614.
- 2-acetyl-1-alkyl-sn-glycero-3-phosphocholine + H2O -> 1-organyl-2-lyso-sn-glycero-3-phosphocholine + acetate + H+ in the extracellular. MAR07612 (EC 3.1.1.47), encoded by PLA2G7. KEGG R04452; MetaNetX MNXR102323, MNXR108896. Closed in the default model.
- ATP + glycerone -> ADP + DHAP + H+ in the extracellular. MAR07755 (EC 2.7.1.29), encoded by TKFC. KEGG R01011; MetaNetX MNXR97361.
- acetylcholine + CoA -> acetyl-CoA + choline in the nucleus. MAR08362 (EC 2.3.1.6), encoded by CHAT. Rhea 18824, 18821; KEGG R01023; MetaNetX MNXR96685. Closed in the default model.
- acetylcholine + H2O -> acetate + choline + H+ in the extracellular. MAR08421 (EC 3.1.1.7, 3.1.1.8), encoded by ACHE or BCHE. Rhea 17562, 17561; KEGG R01026; MetaNetX MNXR95261. Closed in the default model.
- 2-acetyl-1-alkyl-sn-glycero-3-phosphocholine + H2O -> 1-alkyl-2-lysoglycerol-3-phosphocholine + acetate + H+ in the extracellular. MAR08519 (EC 3.1.1.47), encoded by PLA2G7. KEGG R04452; MetaNetX MNXR102323. Closed in the default model.
- 1-radyl-2-acyl-sn-glycero-3-phosphocholine + H2O -> 1-alkyl-2-lysoglycerol-3-phosphocholine + H+ + fatty acid pool in the cytosol. MAR08522, no gene assigned. MetaNetX MNXR102877.
- 1-alkyl-2-lysoglycerol-3-phosphocholine + acetyl-CoA -> 2-acetyl-1-alkyl-sn-glycero-3-phosphocholine + CoA in the cytosol. MAR08521, encoded by LPCAT2 or LPCAT1 or LPCAT4. KEGG R03437; MetaNetX MNXR102325.
- 2-acetyl-1-alkyl-sn-glycero-3-phosphocholine + H2O -> 1-organyl-2-lyso-sn-glycero-3-phosphocholine + acetate + H+ in the cytosol. MAR07611 (EC 3.1.1.47), encoded by PAFAH1B1 or PAFAH1B3 or PAFAH2 or ASPG or PAFAH1B2. KEGG R04452; MetaNetX MNXR102323, MNXR108896.
- 1-organyl-2-lyso-sn-glycero-3-phosphocholine + acetyl-CoA -> 2-acetyl-1-alkyl-sn-glycero-3-phosphocholine + CoA in the cytosol. MAR07613 (EC 2.3.1.67), encoded by LPCAT2 or LPCAT1. KEGG R03437; MetaNetX MNXR102325, MNXR108169.
- 2-acetyl-1-alkyl-sn-glycero-3-phosphocholine + H2O -> 1-alkyl-2-lysoglycerol-3-phosphocholine + acetate + H+ in the cytosol. MAR08518 (EC 3.1.1.47), encoded by PAFAH1B1 or PAFAH1B3 or PAFAH2 or ASPG or PAFAH1B2. KEGG R04452; MetaNetX MNXR102323. Closed in the default model.
- 1-alkyl-2-lysoglycerol-3-phosphocholine + H2O -> choline + H+ + 1-Alkyl-Sn-Glycerol 3-Phosphate in the cytosol. RE3378C (EC 1.14.14.1), no gene assigned. Closed in the default model.
- acetyl-CoA + 1-Alkyl-Sn-Glycerol 3-Phosphate <-> CoA + 1-Alkyl-2-Acetyl-Sn-Glycerol 3-Phosphate in the cytosol. RE3039C, no gene assigned.
- H2O + 1-Alkyl-2-Acetyl-Sn-Glycerol 3-Phosphate <-> 1-alkyl-2-acetyl-sn-glycerol + Pi in the cytosol. Alkylacetylglycerophosphatase (EC 3.1.3.59), no gene assigned. PMID 8786821.
- H2O + PC-LD pool -> choline + H+ + phosphatidate-LD-PC pool in the Golgi apparatus. MAR08523 (EC 3.1.4.4), encoded by PLD1 or PLD3 or PLD2 or PLD4. KEGG R01310; MetaNetX MNXR102408. Closed in the default model.
- CTP + H+ + phosphatidate-LD-PI pool -> PPi + CDP-diacylglycerol-LD-PI pool in the mitochondria. Phosphatidate Cytidylyltransferase (EC 2.7.7.41), encoded by CDS2 or CDS1. MetaNetX MNXR96563. Closed in the default model.
- 1,2-diacylglycerol-LD-TAG pool + ATP -> ADP + H+ + phosphatidate-LD-TAG pool in the nucleus. Diacylglycerol Phosphate Kinase (Homo Sapiens) (EC 2.7.1.107), encoded by DGKZ or DGKI. MetaNetX MNXR97113. Closed in the default model.
- PE-LD pool + 3 SAM -> 3 H+ + PC-LD pool + 3 SAH in the endoplasmic reticulum. Phosphatidylethanolamine N-Methyltransferase (EC 2.1.1.17), encoded by PEMT. PMID 9989271. MetaNetX MNXR102503.
- H2O + PC-LD pool -> choline + H+ + phosphatidate-LD-PC pool in the endoplasmic reticulum. MAR08525 (EC 3.1.4.4), encoded by PLD1 or PLD3 or PLD2 or PLD4. KEGG R01310; MetaNetX MNXR102408. Closed in the default model.
- H+ + PS-LD pool -> CO2 + PE-LD pool in the mitochondria. Phosphatidylserine Decarboxylase (EC 4.1.1.65), encoded by PISD. PMID 15052331, 9370338. MetaNetX MNXR103241.
- PE-LD pool + 3 SAM -> 3 H+ + 3 SAH + PC-LD pool in the mitochondria. Phosphatidylethanolamine N-Methyltransferase (EC 2.1.1.17), encoded by PEMT. PMID 9989271. MetaNetX MNXR102503.
- H2O + PC-LD pool -> choline + H+ + phosphatidate-LD-PC pool in the mitochondria. Choline Phosphatase (EC 3.1.4.4), encoded by PLD1. PMID 11481335, 8530346. MetaNetX MNXR102408. Closed in the default model.
- alkyl-glycerone-3-phosphate + H+ + NADPH -> NADP+ + 1-Alkyl-Sn-Glycerol 3-Phosphate in the cytosol. Alcohol Dehydrogenase (NADP+) (EC 1.1.1.2), encoded by AKR1A1. PMID 3615425.

Genes: GK5, GK2, GK, GK3, CHPT1, CEPT1, GPD1, GPD1L, GPD2, GPAM, GPAT3, GPAT4, GPAT2, ABHD5, AGPAT4, MBOAT2, AGPAT5, AGPAT3, AGPAT2, MBOAT1, LCLAT1, AGPAT1, CDS2, CDS1, PGS1, CRLS1, PLPP1, LPIN2, PLPPR2, PLPPR4, PLPPR3, LPIN3, LPIN1, PLPP2, PLPP5, PLPP3, PLPP4, CDIPT, SELENOI, PISD, PTDSS2, PTDSS1, PLD1, PLD3, PLD2, PLD4, PLD6, PLA2G10, PLA2G3, PLA2G4C, PLA2G4A, PLA2G2D, PLA2G12A, PLA2G5, PLA2G12B, PLA2G2F, PLA2G4D, PLB1, PLA2G4F, JMJD7-PLA2G4B, PLA2G1B, PLAAT3, PLA2G6, PLA2G2C, PLA2G4E, PLA2G2A, PLA2G2E, PLA2G4B, LPCAT2, LPCAT3, LPCAT1, LPCAT4, LYPLA2, PNPLA6, PLA2G15, LGALS13, CLC, LYPLA1, PNPLA7, PNPLA8, ASPG, CLCF1, LCAT, GPCPD1, CHKB, CHKA, PCYT1B, PCYT1A, CHAT, ACHE, BCHE, ETNK1, ETNK2, PHOSPHO1, PCYT2, PEMT, CYP27A1, AKR1A1, AGPS, PAFAH1B1, PAFAH1B3, PAFAH2, PAFAH1B2, PLA2G7, TKFC, ENPP6, DGKZ, DGKI, PTPMT1